One subsystem of AGORA2 Streptococcus sanguinis SK330, a genome-scale metabolic model of Streptococcus sanguinis SK330, version 2.01: 16 reactions and 2 genes.

reaction | equation | compartment | EC | gene rule | PMID
Chorismate pyruvate lyase | chorismate => 4-hydroxybenzoate + Pyruvate | cytosol | 4.1.3.40 | - | -
Hydroxybenzoate octaprenyltransferase | 4-hydroxybenzoate + all-trans-Octaprenyl diphosphate => 3-Octaprenyl-4-hydroxybenzoate + Diphosphate | cytosol | 2.5.1.39 | - | -
Octaprenyl-hydroxybenzoate decarboxylase | 3-Octaprenyl-4-hydroxybenzoate + proton => 2-Octaprenylphenol + Carbon dioxide | cytosol | 4.1.1.- | - | -
2-Octaprenylphenol hydroxylase (anaerobic) | 2-Octaprenylphenol + 2 ATP + 3 Water + Nicotinamide adenine dinucleotide => 2-Octaprenyl-6-hydroxyphenol + 2 ADP + 3 proton + Nicotinamide adenine dinucleotide - reduced + 2 hydrogenphosphate | cytosol | - | - | -
2-octaprenyl-6-hydroxyphenol methylase | 2-Octaprenyl-6-hydroxyphenol + S-Adenosyl-L-methionine => 2-Octaprenyl-6-methoxyphenol + S-Adenosyl-L-homocysteine + proton | cytosol | 2.1.1.222, 2.1.1.64 | - | -
2-octaprenyl-6-methoxyphenol hydroxylase (anaerobic) | 2-Octaprenyl-6-methoxyphenol + 2 ATP + 3 Water + Nicotinamide adenine dinucleotide => 2-Octaprenyl-6-methoxy-1,4-benzoquinol + 2 ADP + 3 proton + Nicotinamide adenine dinucleotide - reduced + 2 hydrogenphosphate | cytosol | 1.14.13.- | - | -
2-Octaprenyl-6-methoxy-benzoquinol methylase | 2-Octaprenyl-6-methoxy-1,4-benzoquinol + S-Adenosyl-L-methionine => 2-Octaprenyl-3-methyl-6-methoxy- 1,4-benzoquinol + S-Adenosyl-L-homocysteine + proton | cytosol | 2.1.1.201 | - | -
2-Octaprenyl-3-methyl-6-methoxy-1,4-benzoquinol hydroxylase (anaerobic) | 2-Octaprenyl-3-methyl-6-methoxy- 1,4-benzoquinol + 2 ATP + 3 Water + Nicotinamide adenine dinucleotide => 2-Octaprenyl-3-methyl-5-hydroxy-6-methoxy-1,4-benzoquinol + 2 ADP + 3 proton + Nicotinamide adenine dinucleotide - reduced + 2 hydrogenphosphate | cytosol | 1.14.13.- | - | -
3-Dimethylubiquinonol 3-methyltransferase | 2-Octaprenyl-3-methyl-5-hydroxy-6-methoxy-1,4-benzoquinol + S-Adenosyl-L-methionine => S-Adenosyl-L-homocysteine + proton + Ubiquinol-8 | cytosol | 2.1.1.64 | - | -
S-adenosylmethione:2-demthylmenaquinone methyltransferase (menaquinone 8) | 2-Demethylmenaquinone 8 + S-Adenosyl-L-methionine <=> S-Adenosyl-L-homocysteine + proton + Menaquinone 8 | cytosol | - | 888813.3.1454.peg | -
2 succinyl 6 hydroxy 2 4 cyclohexadiene 1 carboxylate synthase | 2-Oxoglutarate + proton + Isochorismate <=> 2-Succinyl-6-hydroxy-2,4-cyclohexadiene-1-carboxylate + Carbon dioxide + Pyruvate | cytosol | 4.2.99.20, 2.2.1.9 | - | -
O-succinylbenzoate-CoA synthase | 2-Succinyl-6-hydroxy-2,4-cyclohexadiene-1-carboxylate => Water + o-Succinylbenzoate | cytosol | 4.2.1.- | - | -
o-succinylbenzoate-CoA ligase | ATP + Coenzyme A + o-Succinylbenzoate => AMP + Diphosphate + O-Succinylbenzoyl-CoA | cytosol | 6.2.1.26 | WP_032908307.1 | -
naphthoate synthase | O-Succinylbenzoyl-CoA => Coenzyme A + 1,4-Dihydroxy-2-naphthoate | cytosol | 4.1.3.36 | - | -
1,4-dihydroxy-2-naphthoate octaprenyltransferase | 1,4-Dihydroxy-2-naphthoate + all-trans-Octaprenyl diphosphate => 2-Demethylmenaquinone 8 + Carbon dioxide + proton + Diphosphate | cytosol | - | - | -
isochorismate synthase | chorismate <=> Isochorismate | cytosol | 5.4.99.6 | - | -

Subsystem: Ubiquinone and other terpenoid-quinone biosynthesis